# 2-Oxocarboxylic acid metabolism - Streptomyces lividans
KEGG pathway slv01210
Organism: Streptomyces lividans (Prokaryotes > Bacteria > Actinomycetota > Streptomyces)
Derived from the reference map by orthology, which does not show that the pathway is active here.
Class: Pathway map

Valine/isoleucine biosynthesis, pyruvate => valine / 2-oxobutanoate => isoleucine (module M00019, complete in this genome):
Step 1: Pyruvate => (S)-2-Acetolactate. (S)-2-Acetolactate + CO2 <=> 2 Pyruvate (R00226, EC 2.2.1.6). Catalysed by acetolactate synthase I/II/III large subunit: ilvB1 (SLIV_10945), SLIV_23830; acetolactate synthase I/III small subunit: ilvH (SLIV_10940).
Step 2: (S)-2-Acetolactate <=> 3-Hydroxy-3-methyl-2-oxobutanoic acid (R05071, EC 1.1.1.86). Catalysed by ketol-acid reductoisomerase: ilvC2 (SLIV_03510), ilvC1 (SLIV_10935).
Step 3: 3-Hydroxy-3-methyl-2-oxobutanoic acid => (R)-2,3-Dihydroxy-3-methylbutanoate. (R)-2,3-Dihydroxy-3-methylbutanoate + NADP+ <=> 3-Hydroxy-3-methyl-2-oxobutanoic acid + NADPH + H+ (R04440, EC 1.1.1.86). Catalysed by ketol-acid reductoisomerase: ilvC2, ilvC1.
  Alternative to steps 2-3: (S)-2-Acetolactate => (R)-2,3-Dihydroxy-3-methylbutanoate. (R)-2,3-Dihydroxy-3-methylbutanoate + NADP+ <=> (S)-2-Acetolactate + NADPH + H+ (R04439, EC 1.1.1.86). Catalysed by ketol-acid reductoisomerase: ilvC2, ilvC1.
Step 4: (R)-2,3-Dihydroxy-3-methylbutanoate => 3-Methyl-2-oxobutanoic acid. (R)-2,3-Dihydroxy-3-methylbutanoate <=> 3-Methyl-2-oxobutanoic acid + H2O (R04441, EC 4.2.1.9). Catalysed by dihydroxy-acid dehydratase: ilvD (SLIV_21050).
Step 5: 3-Methyl-2-oxobutanoic acid <=> L-Valine. L-Valine + 2-Oxoglutarate <=> 3-Methyl-2-oxobutanoic acid + L-Glutamate (R01214, EC 2.6.1.42). Catalysed by branched-chain amino acid aminotransferase: ilvE (SLIV_10890), SLIV_30020.
Step 6: New starting compound: 2-Oxobutanoate => (S)-2-Aceto-2-hydroxybutanoate. Pyruvate + 2-Oxobutanoate <=> (S)-2-Aceto-2-hydroxybutanoate + CO2 (R08648, EC 2.2.1.6). Catalysed by acetolactate synthase I/II/III large subunit: ilvB1, SLIV_23830; acetolactate synthase I/III small subunit: ilvH.
Step 7: (S)-2-Aceto-2-hydroxybutanoate <=> (R)-3-Hydroxy-3-methyl-2-oxopentanoate (R05069, EC 1.1.1.86). Catalysed by ketol-acid reductoisomerase: ilvC2, ilvC1.
Step 8: (R)-3-Hydroxy-3-methyl-2-oxopentanoate => (R)-2,3-Dihydroxy-3-methylpentanoate. (R)-2,3-Dihydroxy-3-methylpentanoate + NADP+ <=> (R)-3-Hydroxy-3-methyl-2-oxopentanoate + NADPH + H+ (R05068, EC 1.1.1.86). Catalysed by ketol-acid reductoisomerase: ilvC2, ilvC1.
Step 9: (R)-2,3-Dihydroxy-3-methylpentanoate => (S)-3-Methyl-2-oxopentanoic acid. (R)-2,3-Dihydroxy-3-methylpentanoate <=> (S)-3-Methyl-2-oxopentanoic acid + H2O (R05070, EC 4.2.1.9). Catalysed by dihydroxy-acid dehydratase: ilvD.
Step 10: (S)-3-Methyl-2-oxopentanoic acid <=> L-Isoleucine. L-Isoleucine + 2-Oxoglutarate <=> (S)-3-Methyl-2-oxopentanoic acid + L-Glutamate (R02199, EC 2.6.1.42). Catalysed by branched-chain amino acid aminotransferase: ilvE, SLIV_30020.

Citrate cycle, first carbon oxidation, oxaloacetate => 2-oxoglutarate (module M00010, complete in this genome):
Step 1: Oxaloacetate + Acetyl-CoA => Citrate. Citrate + CoA <=> Acetyl-CoA + H2O + Oxaloacetate (R00351, EC 2.3.3.1). Catalysed by citrate synthase: SLIV_09445, SLIV_09450, citA (SLIV_16490), gltA2 (SLIV_23990).
Step 2: Citrate => Isocitrate. Citrate <=> cis-Aconitate + H2O (R01325, EC 4.2.1.3). Catalysed by aconitate hydratase A / 2-methylisocitrate dehydratase: acnA (SLIV_08140). Then: Isocitrate <=> cis-Aconitate + H2O (R01900, EC 4.2.1.3). Catalysed by aconitate hydratase A / 2-methylisocitrate dehydratase: acnA. Alternatively: Citrate <=> Isocitrate (R01324, EC 4.2.1.3). Catalysed by aconitate hydratase A / 2-methylisocitrate dehydratase: acnA.
Step 3: Isocitrate => 2-Oxoglutarate. Isocitrate + NADP+ <=> Oxalosuccinate + NADPH + H+ (R01899, EC 1.1.1.42). Catalysed by isocitrate dehydrogenase: icd (SLIV_04245). Then: Oxalosuccinate <=> 2-Oxoglutarate + CO2 (R00268, EC 1.1.1.42). Catalysed by isocitrate dehydrogenase: icd. Alternatively: Isocitrate + NADP+ <=> 2-Oxoglutarate + CO2 + NADPH + H+ (R00267, EC 1.1.1.42). Catalysed by isocitrate dehydrogenase: icd.

Ornithine biosynthesis, glutamate => ornithine (module M00028, complete in this genome):
Step 1: L-Glutamate => N-Acetyl-L-glutamate. Acetyl-CoA + L-Glutamate <=> CoA + N-Acetyl-L-glutamate (R00259, EC 2.3.1.1). Catalysed by amino-acid N-acetyltransferase: argA (SLIV_20890); glutamate N-acetyltransferase / amino-acid N-acetyltransferase: argJ (SLIV_29830); N-acetylglutamate synthase: SLIV_12710.
Step 2: N-Acetyl-L-glutamate => N-Acetyl-L-glutamate 5-phosphate. ATP + N-Acetyl-L-glutamate <=> ADP + N-Acetyl-L-glutamate 5-phosphate (R02649, EC 2.7.2.8). Catalysed by acetylglutamate kinase: argB (SLIV_29835).
Step 3: N-Acetyl-L-glutamate 5-phosphate => N-Acetyl-L-glutamate 5-semialdehyde. N-Acetyl-L-glutamate 5-semialdehyde + Orthophosphate + NADP+ <=> N-Acetyl-L-glutamate 5-phosphate + NADPH + H+ (R03443, EC 1.2.1.38). Catalysed by N-acetyl-gamma-glutamyl-phosphate reductase: argC (SLIV_29825).
Step 4: N-Acetyl-L-glutamate 5-semialdehyde => N-Acetylornithine. N-Acetylornithine + 2-Oxoglutarate <=> N-Acetyl-L-glutamate 5-semialdehyde + L-Glutamate (R02283, EC 2.6.1.11). Catalysed by acetylornithine/N-succinyldiaminopimelate aminotransferase: argD (SLIV_29840).
Step 5: N-Acetylornithine => L-Ornithine. N-Acetylornithine + L-Glutamate <=> L-Ornithine + N-Acetyl-L-glutamate (R02282, EC 2.3.1.35). Catalysed by glutamate N-acetyltransferase / amino-acid N-acetyltransferase: argJ.

Leucine biosynthesis, 2-oxoisovalerate => 2-oxoisocaproate (module M00432, complete in this genome):
Step 1: 3-Methyl-2-oxobutanoic acid + Acetyl-CoA => alpha-Isopropylmalate. alpha-Isopropylmalate + CoA <=> Acetyl-CoA + 3-Methyl-2-oxobutanoic acid + H2O (R01213, EC 2.3.3.13). Catalysed by 2-isopropylmalate synthase: SLIV_10860, leuA (SLIV_25045).
Step 2: alpha-Isopropylmalate => (2R,3S)-3-Isopropylmalate. alpha-Isopropylmalate <=> 2-Isopropylmaleate + H2O (R03968, EC 4.2.1.33). Catalysed by 3-isopropylmalate/(R)-2-methylmalate dehydratase large subunit: leuC (SLIV_10715); 3-isopropylmalate/(R)-2-methylmalate dehydratase small subunit: leuD (SLIV_10710). Then: (2R,3S)-3-Isopropylmalate <=> 2-Isopropylmaleate + H2O (R04001, EC 4.2.1.33). Catalysed by 3-isopropylmalate/(R)-2-methylmalate dehydratase large subunit: leuC; 3-isopropylmalate/(R)-2-methylmalate dehydratase small subunit: leuD.
Step 3: (2R,3S)-3-Isopropylmalate => 4-Methyl-2-oxopentanoate. (2R,3S)-3-Isopropylmalate + NAD+ <=> (2S)-2-Isopropyl-3-oxosuccinate + NADH + H+ (R04426, EC 1.1.1.85). Catalysed by 3-isopropylmalate dehydrogenase: leuB (SLIV_10895). Then: 4-Methyl-2-oxopentanoate + CO2 <=> (2S)-2-Isopropyl-3-oxosuccinate (R01652). Non-enzymatic.

Ectoine biosynthesis, aspartate => ectoine (module M00033, complete in this genome):
Step 1: L-Aspartate => 4-Phospho-L-aspartate. ATP + L-Aspartate <=> ADP + 4-Phospho-L-aspartate (R00480, EC 2.7.2.4). Catalysed by aspartate kinase: ask (SLIV_20220).
Step 2: 4-Phospho-L-aspartate => L-Aspartate 4-semialdehyde. L-Aspartate 4-semialdehyde + Orthophosphate + NADP+ <=> 4-Phospho-L-aspartate + NADPH + H+ (R02291, EC 1.2.1.11). Catalysed by aspartate-semialdehyde dehydrogenase: asd1 (SLIV_20225), asd2 (SLIV_24475).
Step 3: L-Aspartate 4-semialdehyde => L-2,4-Diaminobutanoate. L-Glutamate + L-Aspartate 4-semialdehyde <=> 2-Oxoglutarate + L-2,4-Diaminobutanoate (R06977, EC 2.6.1.76). Catalysed by diaminobutyrate-2-oxoglutarate transaminase: SLIV_09620, ectB (SLIV_28390).
Step 4: L-2,4-Diaminobutanoate => N(gamma)-Acetyldiaminobutyrate. L-2,4-Diaminobutanoate + Acetyl-CoA <=> N(gamma)-Acetyldiaminobutyrate + CoA (R06978, EC 2.3.1.178). Catalysed by L-2,4-diaminobutyric acid acetyltransferase: ectA (SLIV_28395).
Step 5: N(gamma)-Acetyldiaminobutyrate => Ectoine. N(gamma)-Acetyldiaminobutyrate <=> H2O + Ectoine (R06979, EC 4.2.1.108). Catalysed by L-ectoine synthase: ectC (SLIV_28385).

Isoleucine biosynthesis, pyruvate => 2-oxobutanoate (module M00535, partly present):
Step 1: Pyruvate => (R)-2-Methylmalate. Reaction R07399. No gene is listed for this step.
Step 2: (R)-2-Methylmalate => 2-Methylmaleate. (R)-2-Methylmalate <=> 2-Methylmaleate + H2O (R03896, EC 4.2.1.35). Catalysed by 3-isopropylmalate/(R)-2-methylmalate dehydratase large subunit: leuC; 3-isopropylmalate/(R)-2-methylmalate dehydratase small subunit: leuD.
Step 3: 2-Methylmaleate => D-erythro-3-Methylmalate. 2-Methylmaleate + H2O <=> D-erythro-3-Methylmalate (R03898, EC 4.2.1.35). Catalysed by 3-isopropylmalate/(R)-2-methylmalate dehydratase large subunit: leuC; 3-isopropylmalate/(R)-2-methylmalate dehydratase small subunit: leuD.
Step 4: D-erythro-3-Methylmalate => 2-Oxobutanoate. 2-Oxobutanoate + CO2 + NADH + H+ <=> D-erythro-3-Methylmalate + NAD+ (R00994, EC 1.1.1.85). Catalysed by 3-isopropylmalate dehydrogenase: leuB.

Further reactions:
  2-Oxoglutarate <=> L-Glutamate. L-Alanine + 2-Oxoglutarate <=> Pyruvate + L-Glutamate (R00258, EC 2.6.1.2). Catalysed by alanine-synthesizing transaminase: SLIV_07030, alaA (SLIV_13475).
  Links 2-Oxoglutarate + L-Phenylalanine and L-Glutamate + Phenylpyruvate. L-Phenylalanine + 2-Oxoglutarate <=> Phenylpyruvate + L-Glutamate (R00694, EC 2.6.1.1). Catalysed by aspartate aminotransferase: aspC (SLIV_15115).
  Links 2-Oxoglutarate + L-Tyrosine and L-Glutamate + 3-(4-Hydroxyphenyl)pyruvate. L-Tyrosine + 2-Oxoglutarate <=> 3-(4-Hydroxyphenyl)pyruvate + L-Glutamate (R00734, EC 2.6.1.1). Catalysed by aspartate aminotransferase: aspC.
  2-Oxoglutarate => Succinyl-CoA. 2 Reduced ferredoxin + Succinyl-CoA + CO2 + 2 H+ <=> 2 Oxidized ferredoxin + 2-Oxoglutarate + CoA (R01197, EC 1.2.7.11, 1.2.7.3). Catalysed by 2-oxoglutarate/2-oxoacid ferredoxin oxidoreductase subunit alpha: korA1 (SLIV_06795), korA2 (SLIV_15295); 2-oxoglutarate/2-oxoacid ferredoxin oxidoreductase subunit beta: korB1 (SLIV_06800), korB2 (SLIV_15300).
  2-Oxoglutarate => Succinyl-CoA. 2-Oxoglutarate + CoA + NAD+ <=> Succinyl-CoA + CO2 + NADH + H+ (R08549, EC 1.2.1.105). Catalysed by dihydrolipoyl dehydrogenase: SLIV_26810; 2-oxoglutarate dehydrogenase E2 component (dihydrolipoamide succinyltransferase): SLIV_03660, SLIV_31450; multifunctional 2-oxoglutarate metabolism enzyme: kgd (SLIV_11955).
  2-Oxoadipate => Glutaryl-CoA. 2-Oxoadipate + CoA + NAD+ <=> Glutaryl-CoA + CO2 + NADH + H+ (R01933, EC 1.2.1.-). Catalysed by dihydrolipoyl dehydrogenase: SLIV_26810; 2-oxoglutarate dehydrogenase E2 component (dihydrolipoamide succinyltransferase): SLIV_03660, SLIV_31450.
  2-Oxoadipate <=> L-2-Aminoadipate. L-2-Aminoadipate + 2-Oxoglutarate <=> 2-Oxoadipate + L-Glutamate (R01939, EC 2.6.1.39). Catalysed by 2-aminoadipate transaminase: SLIV_21260.
  Pyruvate => Acetyl-CoA. Pyruvate + CoA + NAD+ <=> Acetyl-CoA + CO2 + NADH + H+ (R00209, EC 1.2.1.104). Catalysed by pyruvate dehydrogenase E1 component: aceE1 (SLIV_03655), aceE2 (SLIV_25830), aceE3 (SLIV_26795); dihydrolipoyl dehydrogenase: SLIV_26810; pyruvate dehydrogenase E2 component (dihydrolipoyllysine-residue acetyltransferase): SLIV_26805.
  Pyruvate => Acetyl-CoA. 2 Reduced ferredoxin + Acetyl-CoA + CO2 + 2 H+ <=> 2 Oxidized ferredoxin + Pyruvate + CoA (R01196, EC 1.2.7.11). Catalysed by 2-oxoglutarate/2-oxoacid ferredoxin oxidoreductase subunit alpha: korA1, korA2; 2-oxoglutarate/2-oxoacid ferredoxin oxidoreductase subunit beta: korB1, korB2.
  3-Methyl-2-oxobutanoic acid => 2-Methylpropanoyl-CoA. 3-Methyl-2-oxobutanoic acid + CoA + NAD+ <=> 2-Methylpropanoyl-CoA + CO2 + NADH + H+ (R01210, EC 1.2.1.25). Catalysed by 2-oxoisovalerate dehydrogenase E1 component subunit alpha: SLIV_19120, SLIV_19195; 2-oxoisovalerate dehydrogenase E1 component subunit beta: bkdB (SLIV_19125), pdhB (SLIV_19200); dihydrolipoyl dehydrogenase: SLIV_26810; 2-oxoisovalerate dehydrogenase E2 component (dihydrolipoyl transacylase): SLIV_19130, SLIV_19205.
  2-Oxobutanoate <=> (S)-2-Aminobutanoate. (S)-2-Aminobutanoate + 2-Oxoglutarate <=> 2-Oxobutanoate + L-Glutamate (R10991, EC 2.6.1.42). Catalysed by branched-chain amino acid aminotransferase: ilvE, SLIV_30020.
  (S)-3-Methyl-2-oxopentanoic acid => (S)-2-Methylbutanoyl-CoA. (S)-3-Methyl-2-oxopentanoic acid + CoA + NAD+ <=> (S)-2-Methylbutanoyl-CoA + CO2 + NADH + H+ (R03171, EC 1.2.1.25). Catalysed by 2-oxoisovalerate dehydrogenase E1 component subunit alpha: SLIV_19120, SLIV_19195; 2-oxoisovalerate dehydrogenase E1 component subunit beta: bkdB, pdhB; dihydrolipoyl dehydrogenase: SLIV_26810; 2-oxoisovalerate dehydrogenase E2 component (dihydrolipoyl transacylase): SLIV_19130, SLIV_19205.
  Oxaloacetate <=> L-Aspartate. L-Aspartate + 2-Oxoglutarate <=> Oxaloacetate + L-Glutamate (R00355, EC 2.6.1.1). Catalysed by aspartate aminotransferase: aspC.
  alpha-Isopropylmalate => (2R,3S)-3-Isopropylmalate. (2R,3S)-3-Isopropylmalate <=> alpha-Isopropylmalate (R10170, EC 4.2.1.33). Catalysed by 3-isopropylmalate/(R)-2-methylmalate dehydratase large subunit: leuC; 3-isopropylmalate/(R)-2-methylmalate dehydratase small subunit: leuD.
  (2R,3S)-3-Isopropylmalate => 4-Methyl-2-oxopentanoate. (2R,3S)-3-Isopropylmalate + NAD+ <=> 4-Methyl-2-oxopentanoate + CO2 + NADH + H+ (R10052, EC 1.1.1.85). Catalysed by 3-isopropylmalate dehydrogenase: leuB.
  4-Methyl-2-oxopentanoate <=> L-Leucine. L-Leucine + 2-Oxoglutarate <=> 4-Methyl-2-oxopentanoate + L-Glutamate (R01090, EC 2.6.1.42). Catalysed by branched-chain amino acid aminotransferase: ilvE, SLIV_30020.
  4-Methyl-2-oxopentanoate => 3-Methylbutanoyl-CoA. 4-Methyl-2-oxopentanoate + CoA + NAD+ <=> 3-Methylbutanoyl-CoA + CO2 + NADH + H+ (R01651, EC 1.2.1.25). Catalysed by 2-oxoisovalerate dehydrogenase E1 component subunit alpha: SLIV_19120, SLIV_19195; 2-oxoisovalerate dehydrogenase E1 component subunit beta: bkdB, pdhB; dihydrolipoyl dehydrogenase: SLIV_26810; 2-oxoisovalerate dehydrogenase E2 component (dihydrolipoyl transacylase): SLIV_19130, SLIV_19205.
  L-Alanine <=> Pyruvate. L-Alanine + Glyoxylate <=> Pyruvate + Glycine (R00369, EC 2.6.1.-). Catalysed by 2-aminoadipate transaminase: SLIV_21260.
  2-(2'-Methylthio)ethylmalic acid <=> 3-(2'-Methylthio)ethylmalic acid (R08620, EC 4.2.1.170). Catalysed by 3-isopropylmalate/(R)-2-methylmalate dehydratase large subunit: leuC.
  Links 2-Oxo-5-methylthiopentanoic acid and Homomethionine. 2-Oxo-5-methylthiopentanoic acid + L-Amino acid <=> Homomethionine + 2-Oxo acid (R08622, EC 2.6.1.-). Catalysed by branched-chain amino acid aminotransferase: ilvE, SLIV_30020.
  2-(3'-Methylthio)propylmalic acid <=> 3-(3'-Methylthio)propylmalic acid (R08624, EC 4.2.1.170). Catalysed by 3-isopropylmalate/(R)-2-methylmalate dehydratase large subunit: leuC.
  Links 2-Oxo-6-methylthiohexanoic acid and Dihomomethionine. 2-Oxo-6-methylthiohexanoic acid + L-Amino acid <=> Dihomomethionine + 2-Oxo acid (R08626, EC 2.6.1.-). Catalysed by branched-chain amino acid aminotransferase: ilvE, SLIV_30020.
  2-(4'-Methylthio)butylmalic acid <=> 3-(4'-Methylthio)butylmalic acid (R08628, EC 4.2.1.170). Catalysed by 3-isopropylmalate/(R)-2-methylmalate dehydratase large subunit: leuC.
  2-(5'-Methylthio)pentylmalic acid <=> 3-(5'-Methylthio)pentylmalic acid (R08634, EC 4.2.1.170). Catalysed by 3-isopropylmalate/(R)-2-methylmalate dehydratase large subunit: leuC.
  2-(6'-Methylthio)hexylmalic acid <=> 3-(6'-Methylthio)hexylmalic acid (R08641, EC 4.2.1.170). Catalysed by 3-isopropylmalate/(R)-2-methylmalate dehydratase large subunit: leuC.
  2-(7'-Methylthio)heptylmalic acid <=> 3-(7'-Methylthio)heptylmalic acid (R08645, EC 4.2.1.170). Catalysed by 3-isopropylmalate/(R)-2-methylmalate dehydratase large subunit: leuC.

Modules complete in this genome:
  Valine/isoleucine biosynthesis, pyruvate => valine / 2-oxobutanoate => isoleucine (M00019)
  Ornithine biosynthesis, glutamate => ornithine (M00028)
  Ectoine biosynthesis, aspartate => ectoine (M00033)
  Citrate cycle, first carbon oxidation, oxaloacetate => 2-oxoglutarate (M00010)
  Citrate cycle, second carbon oxidation, 2-oxoglutarate => oxaloacetate (M00011)
  Leucine biosynthesis, 2-oxoisovalerate => 2-oxoisocaproate (M00432)
  Pyruvate oxidation, pyruvate => acetyl-CoA (M00307)
